One subsystem of Path2Models BMID000000142109, a genome-scale metabolic model of Bordetella pertussis (strain ATCC 9797 / DSM 5571 / NCTC 10739 / 18323): 67 reactions and 53 genes.
The model assigns no subsystems; reactions are grouped by the KEGG pathway of their KEGG reaction, so a group may be only a fragment of its pathway. Arrows are two-way because the pipeline did not curate directions.

1. ATP:pyruvate 2-O-phosphotransferase, EC 2.7.1.40
   pyruvate + ATP ⇌ H(+) + ADP + phosphoenolpyruvate  (intracellular)
   Genes: BN118_0095 or BN118_1740 or BN118_1093
   KEGG R00200

2. GTP:pyruvate 2-O-phosphotransferase, EC 2.7.1.40
   H(+) + pyruvate + GTP ⇌ H(+) + GDP(2-) + phosphoenolpyruvate  (intracellular)
   Genes: BN118_0095 or BN118_1740
   KEGG R00430

3. 2'-Deoxyguanosine 5'-diphosphate:oxidized-thioredoxin 2'-oxidoreductase, EC 1.17.4.1
   thioredoxin + GDP(2-) ⇌ thioredoxin disulfide + H2O + dGDP  (intracellular)
   Genes: BN118_2836 or BN118_2837
   KEGG R02019

4. ATP:dGMP phosphotransferase, EC 2.7.4.12, 2.7.4.8
   dGDP + ADP ⇌ ATP + dGMP(2-)  (intracellular)
   Genes: BN118_1842
   KEGG R02090

5. 2'-Deoxyguanosine 5'-monophosphate phosphohydrolase, EC 3.1.3.2, 3.1.3.31, 3.1.3.5, 3.1.3.6, 3.6.1.11
   H2O + dGMP(2-) ⇌ 2'-deoxyguanosine + phosphate  (intracellular)
   Genes: BN118_0415 or BN118_2141
   KEGG R01968

6. dGTP triphosphohydrolase, EC 3.1.5.1
   H2O + dGTP(3-) ⇌ H(+) + triphosphate(4-) + 2'-deoxyguanosine  (intracellular)
   Genes: BN118_2967
   KEGG R01856

7. ATP:deoxyguanosine 5'-phosphotransferase, EC 2.7.1.113, 2.7.1.74
   H(+) + dGMP(2-) + ADP ⇌ ATP + 2'-deoxyguanosine  (intracellular)
   Genes: BN118_0415 or BN118_2141
   KEGG R01967

8. 2'-Deoxyguanosine 5'-triphosphate diphosphohydrolase, EC 3.5.4.25, 3.6.1.-, 3.6.1.19, 3.6.1.23, 3.6.1.55, 3.6.1.56
   H2O + dGTP(3-) ⇌ H(+) + diphosphate(3-) + dGMP(2-)  (intracellular)
   Genes: BN118_1827
   KEGG R01855

9. 5-phosphoribosylamine:diphosphate phospho-alpha-D-ribosyltransferase (glutamate-amidating), EC 2.4.2.14
   H2O + L-glutamine zwitterion + 5-phosphoribosyl diphosphate ⇌ diphosphate(3-) + 5-phosphonato-D-ribosylaminium(1-) + L-glutamate  (intracellular)
   Genes: BN118_1071
   KEGG R01072

10. Xanthosine-5'-phosphate:L-glutamine amido-ligase (AMP-forming), EC 6.3.4.1, 6.3.5.2
   H2O + 5'-xanthylate(2-) + ATP + L-glutamine zwitterion ⇌ 2 H(+) + diphosphate(3-) + GMP(3-) + AMP + L-glutamate  (intracellular)
   Genes: BN118_1094 or BN118_2438
   KEGG R01231

11. 5'-Phosphoribosylformylglycinamide:L-glutamine amido-ligase (ADP-forming), EC 6.3.5.3
   H2O + ATP + L-glutamine zwitterion + N(2)-formyl-N(1)-(5-phospho-D-ribosyl)glycinamide(2-) ⇌ H(+) + 2-(Formamido)-N1-(5-prime-phosphoribosyl)acetamidine + ADP + L-glutamate + phosphate  (intracellular)
   Genes: BN118_2318
   KEGG R04463

12. 2-(Formamido)-N1-(5-phosphoribosyl)acetamidine cyclo-ligase (ADP-forming), EC 6.3.3.1
   H(+) + ATP + 2-(Formamido)-N1-(5-prime-phosphoribosyl)acetamidine ⇌ H(+) + 5-amino-1-(5-phosphonato-D-ribosyl)imidazol-3-ium + ADP + phosphate  (intracellular)
   Genes: BN118_0576
   KEGG R04208

13. 5-amino-1-(5-phospho-D-ribosyl)imidazole:carbon-dioxide ligase (ADP-forming), EC 6.3.4.18
   2 H(+) + 5-carboxylatoamino-1-(5-O-phosphonato-D-ribosyl)imidazole(3-) + ADP + phosphate ⇌ ATP + 5-amino-1-(5-phosphonato-D-ribosyl)imidazol-3-ium + bicarbonate  (intracellular)
   Genes: BN118_1921
   KEGG R07404

14. Xanthosine-5'-phosphate:ammonia ligase (AMP-forming), EC 6.3.4.1, 6.3.5.2
   2 H(+) + diphosphate(3-) + GMP(3-) + AMP ⇌ NH4(+) + 5'-xanthylate(2-) + ATP  (intracellular)
   Genes: BN118_1094 or BN118_2438
   KEGG R01230

15. Urea amidohydrolase, EC 3.5.1.5
   2 H(+) + urea + H2O ⇌ CO(2) + 2 NH4(+)  (intracellular)
   Genes: BN118_0595 or BN118_0596 or BN118_0598
   KEGG R00131

16. IMP:NAD+ oxidoreductase, EC 1.1.1.205
   H(+) + NADH(2-) + 5'-xanthylate(2-) ⇌ IMP(2-) + H2O + NAD(+)  (intracellular)
   Genes: BN118_2439
   KEGG R01130

17. IMP:L-aspartate ligase (GDP-forming), EC 6.3.4.4
   H(+) + IMP(2-) + L-aspartate(1-) + GTP ⇌ 2 H(+) + GDP(2-) + N(6)-(1,2-dicarboxylatoethyl)-AMP(4-) + phosphate  (intracellular)
   Genes: BN118_1726
   KEGG R01135

18. N6-(1,2-dicarboxyethyl)AMP AMP-lyase (fumarate-forming), EC 4.3.2.2
   AMP + fumarate(2-) ⇌ N(6)-(1,2-dicarboxylatoethyl)-AMP(4-)  (intracellular)
   Genes: BN118_2892
   KEGG R01083

19. ATP:GMP phosphotransferase, EC 2.7.4.8
   H(+) + GMP(3-) + ATP ⇌ GDP(2-) + ADP  (intracellular)
   Genes: BN118_1842
   KEGG R00332

20. polyribonucleotide:phosphate guanylyltransferase, EC 2.7.7.8
   A 3'-phosphopolynucleotide + phosphate ⇌ GDP(2-) + A 3'-phosphopolynucleotide  (intracellular)
   Genes: BN118_2527
   KEGG R00439

21. polyribonucleotide:phosphate adenylyltransferase, EC 2.7.7.8
   A 3'-phosphopolynucleotide + phosphate ⇌ A 3'-phosphopolynucleotide + ADP  (intracellular)
   Genes: BN118_2527
   KEGG R00437

22. ATP:polynucleotide adenylyltransferase, EC 2.7.7.19, 2.7.7.48, 2.7.7.6
   ATP + A 3'-phosphopolynucleotide ⇌ diphosphate(3-) + A 3'-phosphopolynucleotide  (intracellular)
   Genes: BN118_0014 or BN118_0015 or BN118_1843 or BN118_2983
   KEGG R00435

23. GTP:RNA guanylyltransferase (DNA-directed), EC 2.7.7.48, 2.7.7.6
   A 3'-phosphopolynucleotide + GTP ⇌ diphosphate(3-) + A 3'-phosphopolynucleotide  (intracellular)
   Genes: BN118_0014 or BN118_0015 or BN118_1843 or BN118_2983
   KEGG R00441

24. ATP diphosphate-lyase (cyclizing; 3',5'-cyclic-AMP-forming), EC 4.6.1.1
   ATP ⇌ diphosphate(3-) + 3',5'-cyclic AMP(1-)  (intracellular)
   Genes: BN118_0468
   KEGG R00089

25. Deoxyadenosine 5'-triphosphate:DNA deoxynucleotidyltransferase (DNA-directed), EC 2.7.7.7
   diphosphate(3-) + DNA ⇌ dATP + DNA  (intracellular)
   Genes: BN118_0613 or BN118_1031 or BN118_1219 or BN118_1250 or BN118_1899 or BN118_2219 or BN118_2257 or BN118_2629 or BN118_3421
   KEGG R00375

26. ATP:dADP phosphotransferase, EC 2.7.4.6
   ATP + dADP ⇌ dATP + ADP  (intracellular)
   Genes: BN118_1740 or BN118_0095
   KEGG R01137

27. dATP:pyruvate 2-O-phosphotransferase, EC 2.7.1.40
   pyruvate + dATP ⇌ H(+) + dADP + phosphoenolpyruvate  (intracellular)
   Genes: BN118_0095 or BN118_1740
   KEGG R01138

28. 2'-Deoxyadenosine 5'-diphosphate:oxidized-thioredoxin 2'-oxidoreductase, EC 1.17.4.1
   thioredoxin + ADP ⇌ thioredoxin disulfide + H2O + dADP  (intracellular)
   Genes: BN118_2836 or BN118_2837
   KEGG R02017

29. ATP:dAMP phosphotransferase, EC 2.7.4.11, 2.7.4.3
   dADP + ADP ⇌ ATP + dAMP  (intracellular)
   Genes: BN118_0657
   KEGG R01547

30. 2'-Deoxyadenosine 5'-monophosphate phosphohydrolase, EC 3.1.3.5
   H2O + dAMP ⇌ 2'-deoxyadenosine + phosphate  (intracellular)
   Genes: BN118_0415 or BN118_2141
   KEGG R02088

31. ATP:deoxyadenosine 5'-phosphotransferase, EC 2.7.1.74, 2.7.1.76
   H(+) + dAMP + ADP ⇌ ATP + 2'-deoxyadenosine  (intracellular)
   Genes: BN118_0415 or BN118_2141
   KEGG R02089

32. dGTP:pyruvate 2-O-phosphotransferase, EC 2.7.1.40
   pyruvate + dGTP(3-) ⇌ H(+) + dGDP + phosphoenolpyruvate  (intracellular)
   Genes: BN118_0095 or BN118_1740
   KEGG R01858

33. ATP:dGDP phosphotransferase, EC 2.7.4.6
   H(+) + ATP + dGDP ⇌ dGTP(3-) + ADP  (intracellular)
   Genes: BN118_1740 or BN118_0095
   KEGG R01857

34. Deoxyguanosine 5'-triphosphate:DNA deoxynucleotidyltransferase (DNA-directed), EC 2.7.7.7
   diphosphate(3-) + DNA ⇌ dGTP(3-) + DNA  (intracellular)
   Genes: BN118_0613 or BN118_1031 or BN118_1219 or BN118_1250 or BN118_1899 or BN118_2219 or BN118_2257 or BN118_2629 or BN118_3421
   KEGG R00376

35. AMP:diphosphate phospho-D-ribosyltransferase, EC 2.4.2.7, 2.4.2.8
   adenine + 5-phosphoribosyl diphosphate ⇌ diphosphate(3-) + AMP  (intracellular)
   Genes: BN118_0546
   KEGG R00190

36. ATP:sulfate adenylyltransferase, EC 2.7.7.4
   H(+) + ATP + sulfate ⇌ diphosphate(3-) + adenosine 5'-phosphosulfate  (intracellular)
   Genes: BN118_1309
   KEGG R00529

37. Inosine 5'-triphosphate pyrophosphohydrolase, EC 3.6.1.-, 3.6.1.19, 3.6.1.8
   H2O + ITP(3-) ⇌ H(+) + diphosphate(3-) + IMP(2-)  (intracellular)
   Genes: BN118_1827
   KEGG R00720

38. Inosine 5'-monophosphate phosphohydrolase, EC 3.1.3.1, 3.1.3.31, 3.1.3.5
   inosine + phosphate ⇌ IMP(2-) + H2O  (intracellular)
   Genes: BN118_0415 or BN118_2141
   KEGG R01126

39. IMP 1,2-hydrolase (decyclizing), EC 2.1.2.3, 3.5.4.10
   IMP(2-) + H2O ⇌ 5-formamido-1-(5-phospho-D-ribosyl)imidazole-4-carboxamide(2-)  (intracellular)
   Genes: BN118_3673
   KEGG R01127

40. 10-Formyltetrahydrofolate:5'-phosphoribosyl-5-amino-4-imidazolecarboxamide formyltransferase, EC 2.1.2.3
   10-formyltetrahydrofolate(2-) + 5-amino-1-(5-phospho-D-ribosyl)imidazole-4-carboxamide(2-) ⇌ 5-formamido-1-(5-phospho-D-ribosyl)imidazole-4-carboxamide(2-) + (6S)-5,6,7,8-tetrahydrofolate  (intracellular)
   Genes: BN118_3673 or BN118_0459 or BN118_1617
   KEGG R04560

41. 5-formaminoimidazole-4-carboxamide-1-beta-D-ribofuranosyl 5'-monophosphate synthetase, EC 6.3.4.-
   ATP + 5-amino-1-(5-phospho-D-ribosyl)imidazole-4-carboxamide(2-) + formate ⇌ 5-formamido-1-(5-phospho-D-ribosyl)imidazole-4-carboxamide(2-) + ADP + phosphate  (intracellular)
   Genes: BN118_3673
   KEGG R06975

42. 10-Formyltetrahydrofolate:5'-phosphoribosylglycinamide formyltransferase, EC 2.1.2.2
   H(+) + N(2)-formyl-N(1)-(5-phospho-D-ribosyl)glycinamide(2-) + (6S)-5,6,7,8-tetrahydrofolate ⇌ 10-formyltetrahydrofolate(2-) + N(1)-(5-phospho-D-ribosyl)glycinamide(1-)  (intracellular)
   Genes: BN118_0459 or BN118_1617 or BN118_3673
   KEGG R04325

43. 5-Phospho-D-ribosylamine:glycine ligase (ADP-forming), EC 6.3.4.13
   H(+) + N(1)-(5-phospho-D-ribosyl)glycinamide(1-) + ADP + phosphate ⇌ glycine + ATP + 5-phosphonato-D-ribosylaminium(1-)  (intracellular)
   Genes: BN118_0759
   KEGG R04144

44. GTP diphosphohydrolase (diphosphate-forming), EC 3.5.4.25, 3.6.1.19, 3.6.1.55, 3.6.1.8, 3.6.1.9
   H2O + GTP ⇌ H(+) + diphosphate(3-) + GMP(3-)  (intracellular)
   Genes: BN118_1827
   KEGG R00426

45. Guanosine 5'-monophosphate phosphohydrolase, EC 3.1.3.1, 3.1.3.2, 3.1.3.25, 3.1.3.31, 3.1.3.5, 3.1.3.6, 3.6.1.11
   guanosine + phosphate ⇌ GMP(3-) + H2O  (intracellular)
   Genes: BN118_0415 or BN118_2141
   KEGG R01227

46. GMP:diphosphate 5-phospho-alpha-D-ribosyltransferase, EC 2.4.2.22, 2.4.2.7, 2.4.2.8
   guanine + 5-phosphoribosyl diphosphate ⇌ diphosphate(3-) + GMP(3-)  (intracellular)
   Genes: BN118_0546
   KEGG R01229

47. XTP pyrophosphohydrolase, EC 3.6.1.-, 3.6.1.19
   H(+) + diphosphate(3-) + 5'-xanthylate(2-) ⇌ XTP(3-) + H2O  (intracellular)
   Genes: BN118_1827
   KEGG R02720

48. 2'-Deoxyinosine-5'-triphosphate pyrophosphohydrolase, EC 3.6.1.-, 3.6.1.19
   dITP + H2O ⇌ H(+) + diphosphate(3-) + dIMP  (intracellular)
   Genes: BN118_1827
   KEGG R03531

49. GTP diphosphate-lyase (cyclizing; 3',5'-cyclic-GMP-forming), EC 4.6.1.1, 4.6.1.2
   diphosphate(3-) + 3',5'-cyclic GMP(1-) ⇌ GTP  (intracellular)
   Genes: BN118_0468
   KEGG R00434

50. 1-(5'-Phosphoribosyl)-5-amino-4-imidazolecarboxamide:pyrophosphate phosphoribosyltransferase, EC 2.4.2.7
   5-phosphoribosyl diphosphate + 5-amino-4-imidazolecarboxyamide ⇌ diphosphate(3-) + 5-amino-1-(5-phospho-D-ribosyl)imidazole-4-carboxamide(2-)  (intracellular)
   Genes: BN118_0546
   KEGG R04378

51. 1-(5'-Phosphoribosyl)-5-amino-4-(N-succinocarboxamide)-imidazole AMP-lyase, EC 4.3.2.2
   (2S)-2-[5-amino-1-(5-O-phosphonato-beta-D-ribosyl)imidazole-4-carboxamido]succinate ⇌ 5-amino-1-(5-phospho-D-ribosyl)imidazole-4-carboxamide(2-) + fumarate(2-)  (intracellular)
   Genes: BN118_2892
   KEGG R04559

52. ATP:GDP phosphotransferase, EC 2.7.4.6, 2.7.4.8
   H(+) + GTP + ADP ⇌ ATP + GDP(2-)  (intracellular)
   Genes: BN118_1740 or BN118_0095
   KEGG R00330

53. Xanthosine 5'-phosphate phosphohydrolase, EC 3.1.3.5
   H2O + 5'-xanthylate(2-) ⇌ xanthosine + phosphate  (intracellular)
   Genes: BN118_0415 or BN118_2141
   KEGG R02719

54. ATP:D-ribose-5-phosphate diphosphotransferase, EC 2.7.6.1
   H(+) + AMP + 5-phosphoribosyl diphosphate ⇌ ATP + D-ribose 5-phosphate  (intracellular)
   Genes: BN118_2790
   KEGG R01049

55. D-Ribose 1,5-phosphomutase, EC 5.4.2.2, 5.4.2.7
   alpha-D-ribose 1-phosphate(2-) ⇌ D-ribose 5-phosphate  (intracellular)
   Genes: BN118_2806
   KEGG R01057

56. ADP-ribose ribophosphohydrolase, EC 3.6.1.-, 3.6.1.13, 3.6.1.21, 3.6.1.53
   H2O + ADP-D-ribose ⇌ 2 H(+) + AMP + D-ribose 5-phosphate  (intracellular)
   Genes: BN118_1880
   KEGG R01054

57. 1-(5-Phosphoribosyl)-5-amino-4-carboxyimidazole:L-aspartate ligase (ADP-forming), EC 6.3.2.6
   H(+) + (2S)-2-[5-amino-1-(5-O-phosphonato-beta-D-ribosyl)imidazole-4-carboxamido]succinate + ADP + phosphate ⇌ ATP + L-aspartate(1-) + 5-amino-1-(5-phosphonato-D-ribosyl)imidazole-4-carboxylate  (intracellular)
   Genes: BN118_1927
   KEGG R04591

58. 5-carboxyamino-1-(5-phospho-D-ribosyl)imidazole carboxymutase, EC 5.4.99.18
   5-amino-1-(5-phosphonato-D-ribosyl)imidazole-4-carboxylate ⇌ 5-carboxylatoamino-1-(5-O-phosphonato-D-ribosyl)imidazole(3-)  (intracellular)
   Genes: BN118_1922
   KEGG R07405

59. ATP:ADP phosphatransferase, EC 2.4.2.12, 2.7.4.6, 3.6.4.10
   ATP + ADP ⇌ ATP + ADP  (intracellular)
   Genes: BN118_1740 or BN118_0095
   KEGG R00124

60. ATP:AMP phosphotransferase, EC 2.7.4.3
   AMP + ATP ⇌ 2 ADP  (intracellular)
   Genes: BN118_0657
   KEGG R00127

61. ATP:adenosine 5'-phosphotransferase, EC 2.7.1.20, 2.7.1.74
   H(+) + AMP + ADP ⇌ adenosine + ATP  (intracellular)
   Genes: BN118_2846 or BN118_0415 or BN118_2141
   KEGG R00185

62. Adenosine 5'-monophosphate phosphohydrolase, EC 3.1.3.1, 3.1.3.2, 3.1.3.31, 3.1.3.5, 3.1.3.6, 3.6.1.11, 3.6.1.5, 3.6.1.9
   adenosine + phosphate ⇌ AMP + H2O  (intracellular)
   Genes: BN118_0415 or BN118_2141 or BN118_2846
   KEGG R00183

63. ATP:IDP phosphotransferase, EC 2.7.4.6
   H(+) + ATP + IDP ⇌ ITP(3-) + ADP  (intracellular)
   Genes: BN118_1740
   KEGG R00722

64. guanosine 3'-diphosphate 5'-triphosphate 5'-phosphohydrolase, EC 3.6.1.11, 3.6.1.40
   2 H(+) + guanosine 3',5'-bis(diphosphate) + phosphate ⇌ H(+) + guanosine 3'-diphosphate 5'-triphosphate + H2O  (intracellular)
   Genes: BN118_1489
   KEGG R03409

65. ATP:GTP 3'-diphosphotransferase, EC 2.7.6.5
   H(+) + AMP + guanosine 3'-diphosphate 5'-triphosphate ⇌ ATP + GTP  (intracellular)
   Genes: BN118_2672
   KEGG R00429

66. P1,P4-bis(5'-adenosyl)-tetraphosphate nucleotidebisphosphohydrolase, EC 3.6.1.41
   2 H(+) + 2 ADP ⇌ P(1),P(4)-bis(5'-adenosyl) tetraphosphate(4-) + H2O  (intracellular)
   Genes: BN118_0323
   KEGG R00125

67. ATP:dIDP phosphotransferase, EC 2.7.4.6
   dIDP + ATP ⇌ dITP + ADP  (intracellular)
   Genes: BN118_1740
   KEGG R03530

Genes: BN118_0095, BN118_1740, BN118_1093, BN118_2790, BN118_2806, BN118_2836, BN118_2837, BN118_1071, BN118_0759, BN118_0459, BN118_1617, BN118_3673, BN118_0576, BN118_2892, BN118_1927, BN118_2527, BN118_0468, BN118_0014, BN118_0015, BN118_1843, BN118_2983, BN118_0613, BN118_1031, BN118_1219, BN118_1250, BN118_1899, BN118_2219, BN118_2257, BN118_2629, BN118_3421, BN118_0657, BN118_1726, BN118_0415, BN118_2141, BN118_2846, BN118_0546, BN118_2439, BN118_1094, BN118_2438, BN118_1842, BN118_0595, BN118_0596, BN118_0598, BN118_1489, BN118_2672, BN118_0323, BN118_1309, BN118_2318, BN118_1827, BN118_2967, BN118_1880, BN118_1921, BN118_1922

Subsystem: Purine metabolism